One subsystem of Klebsiella pneumoniae MGH 78578 SEED model (ModelSEED/ProjectNotebooks), a genome-scale metabolic model of Klebsiella pneumoniae subsp. pneumoniae MGH 78578: 7 reactions and 7 genes.

1. L-Aspartate-4-semialdehyde hydro-lyase (adding pyruvate and, EC 4.2.1.52
   Pyruvate + L-Aspartate4-semialdehyde -> 2 H2O + H+ + Dihydrodipicolinate  (cytosol)
   Genes: peg.2818

2. 2,3,4,5-Tetrahydrodipicolinate:NADP+ oxidoreductase, EC 1.3.1.26
   NADP + tetrahydrodipicolinate <-> NADPH + H+ + Dihydrodipicolinate  (cytosol)
   Genes: peg.38

3. N-Succinyl-LL-2,6-diaminoheptanedioate amidohydrolase, EC 3.5.1.18
   H2O + N-Succinyl-L-2,6-diaminopimelate <-> Succinate + LL-2,6-Diaminopimelate  (cytosol)
   Genes: peg.2811

4. LL-2,6-Diaminoheptanedioate 2-epimerase, EC 5.1.1.7
   LL-2,6-Diaminopimelate <-> meso-2,6-Diaminopimelate  (cytosol)
   Genes: peg.4341

5. meso-2,6-Diaminoheptanedioate carboxy-lyase, EC 4.1.1.20
   H+ + meso-2,6-Diaminopimelate -> CO2 + L-Lysine  (cytosol)
   Genes: peg.3255

6. Succinyl-CoA:2,3,4,5-tetrahydropyridine-2,6-dicarboxylate, EC 2.3.1.117
   H2O + Succinyl-CoA + tetrahydrodipicolinate <-> CoA + N-Succinyl-L-2-amino-6-oxopimelate  (cytosol)
   Genes: peg.183

7. N-Succinyl-L-2,6-diaminoheptanedioate:2-ocoglytarate, EC 2.6.1.17
   2-Oxoglutarate + N-Succinyl-L-2,6-diaminopimelate <-> L-Glutamate + N-Succinyl-L-2-amino-6-oxopimelate  (cytosol)
   Genes: peg.3787

Subsystem: Lysine Biosynthesis DAP Pathway